One subsystem of Gut microbiome atlas model msp_0428, a genome-scale metabolic model of Bacteroidales bacterium H5 (metagenomic species pangenome msp_0428): 5 reactions.
The model file names no subsystems; reactions are grouped by the subsystem or pathway that their identifiers have in BiGG, VMH, KEGG or MetaCyc, so a group may be only a fragment of its pathway.

1. N-Formylanthranilate amidohydrolase, EC 3.5.1.9
   H2O + Formylanthranilate ⇌ Formate + H+ + Anthranilate  (cytosol)

2. N-Formyl-L-kynurenine amidohydrolase, EC 3.5.1.9
   H2O + N-Formylkynurenine ⇌ Formate + H+ + L-Kynurenine  (cytosol)

3. Aryl-formylamine amidohydrolase, EC 3.5.1.9
   H2O + 5-Hydroxy-N-formylkynurenine ⇌ Formate + H+ + 5-Hydroxykynurenine  (cytosol)

4. 3-Indoleacetonitrile aminohydrolase, EC 3.5.5.1
   2 H2O + 3-Indoleacetonitrile ⇌ NH3 + Indoleacetate  (cytosol)

5. Indole-3-acetamide amidohydrolase, EC 3.5.1.4
   H2O + Indole-3-acetamide → NH3 + Indoleacetate  (cytosol)

Subsystem: Tryptophan metabolism